Pathway: Metabolic pathways - Pectobacterium cacticida (part 1 of 7)
KEGG pathway pcac01100
Organism: Pectobacterium cacticida (Prokaryotes > Bacteria > Enterobacteria > Pectobacterium)
Projected from a reference pathway through KEGG orthologs, so not all of it need apply to this organism.
Class: Pathway map

Fatty acid biosynthesis, elongation (module M00083, complete in this genome)
1. Acetyl-[acyl-carrier protein] + Malonyl-[acyl-carrier protein] <=> Acetoacetyl-[acp]. Acetyl-[acyl-carrier protein] + Malonyl-[acyl-carrier protein] <=> Acetoacetyl-[acp] + CO2 + Acyl-carrier protein (R04355, EC 2.3.1.179, 2.3.1.41). Catalysed by 3-oxoacyl-[acyl-carrier-protein] synthase I: fabB (OI450_12005); 3-oxoacyl-[acyl-carrier-protein] synthase II: fabF (OI450_08080).
2. Acetoacetyl-[acp] <=> (3R)-3-Hydroxybutanoyl-[acyl-carrier protein]. (3R)-3-Hydroxybutanoyl-[acyl-carrier protein] + NADP+ <=> Acetoacetyl-[acp] + NADPH + H+ (R04533, EC 1.1.1.100). Catalysed by 3-oxoacyl-[acyl-carrier protein] reductase: OI450_00205, fabG (OI450_08070), OI450_10815, OI450_10820, OI450_14125, OI450_17915.
3. (3R)-3-Hydroxybutanoyl-[acyl-carrier protein] <=> But-2-enoyl-[acyl-carrier protein]. (3R)-3-Hydroxybutanoyl-[acyl-carrier protein] <=> But-2-enoyl-[acyl-carrier protein] + H2O (R04428, EC 4.2.1.59). Catalysed by 3-hydroxyacyl-[acyl-carrier protein] dehydratase / trans-2-decenoyl-[acyl-carrier protein] isomerase: fabA (OI450_10725); 3-hydroxyacyl-[acyl-carrier-protein] dehydratase: fabZ (OI450_04170).
4. But-2-enoyl-[acyl-carrier protein] <=> Butyryl-[acp]. Butyryl-[acp] + NAD+ <=> But-2-enoyl-[acyl-carrier protein] + NADH + H+ (R04429, EC 1.3.1.9). Catalysed by enoyl-[acyl-carrier protein] reductase I: fabI (OI450_08675). Alternatively: Butyryl-[acp] + NADP+ <=> But-2-enoyl-[acyl-carrier protein] + NADPH + H+ (R04430, EC 1.3.1.10). Catalysed by enoyl-[acyl-carrier protein] reductase I: fabI.
5. Butyryl-[acp] + Malonyl-[acyl-carrier protein] <=> 3-Oxohexanoyl-[acp]. Butyryl-[acp] + Malonyl-[acyl-carrier protein] <=> 3-Oxohexanoyl-[acp] + CO2 + Acyl-carrier protein (R04952, EC 2.3.1.179, 2.3.1.41). Catalysed by 3-oxoacyl-[acyl-carrier-protein] synthase I: fabB; 3-oxoacyl-[acyl-carrier-protein] synthase II: fabF.
6. 3-Oxohexanoyl-[acp] <=> (3R)-3-Hydroxyhexanoyl-[acyl-carrier protein]. (3R)-3-Hydroxyhexanoyl-[acyl-carrier protein] + NADP+ <=> 3-Oxohexanoyl-[acp] + NADPH + H+ (R04953, EC 1.1.1.100). Catalysed by 3-oxoacyl-[acyl-carrier protein] reductase: OI450_00205, fabG, OI450_10815, OI450_10820, OI450_14125, OI450_17915.
7. (3R)-3-Hydroxyhexanoyl-[acyl-carrier protein] <=> trans-Hex-2-enoyl-[acp]. (3R)-3-Hydroxyhexanoyl-[acyl-carrier protein] <=> trans-Hex-2-enoyl-[acp] + H2O (R04954, EC 4.2.1.59). Catalysed by 3-hydroxyacyl-[acyl-carrier protein] dehydratase / trans-2-decenoyl-[acyl-carrier protein] isomerase: fabA; 3-hydroxyacyl-[acyl-carrier-protein] dehydratase: fabZ.
8. trans-Hex-2-enoyl-[acp] <=> Hexanoyl-[acp]. Hexanoyl-[acp] + NAD+ <=> trans-Hex-2-enoyl-[acp] + NADH + H+ (R04955, EC 1.3.1.9). Catalysed by enoyl-[acyl-carrier protein] reductase I: fabI. Alternatively: Hexanoyl-[acp] + NADP+ <=> trans-Hex-2-enoyl-[acp] + NADPH + H+ (R04956, EC 1.3.1.10). Catalysed by enoyl-[acyl-carrier protein] reductase I: fabI.
9. Hexanoyl-[acp] + Malonyl-[acyl-carrier protein] <=> 3-Oxooctanoyl-[acp]. Hexanoyl-[acp] + Malonyl-[acyl-carrier protein] <=> 3-Oxooctanoyl-[acp] + CO2 + Acyl-carrier protein (R04957, EC 2.3.1.179, 2.3.1.41). Catalysed by 3-oxoacyl-[acyl-carrier-protein] synthase I: fabB; 3-oxoacyl-[acyl-carrier-protein] synthase II: fabF.
10. 3-Oxooctanoyl-[acp] <=> (3R)-3-Hydroxyoctanoyl-[acyl-carrier protein]. (3R)-3-Hydroxyoctanoyl-[acyl-carrier protein] + NADP+ <=> 3-Oxooctanoyl-[acp] + NADPH + H+ (R04536, EC 1.1.1.100). Catalysed by 3-oxoacyl-[acyl-carrier protein] reductase: OI450_00205, fabG, OI450_10815, OI450_10820, OI450_14125, OI450_17915.
11. (3R)-3-Hydroxyoctanoyl-[acyl-carrier protein] <=> trans-Oct-2-enoyl-[acp]. (3R)-3-Hydroxyoctanoyl-[acyl-carrier protein] <=> trans-Oct-2-enoyl-[acp] + H2O (R04537, EC 4.2.1.59). Catalysed by 3-hydroxyacyl-[acyl-carrier protein] dehydratase / trans-2-decenoyl-[acyl-carrier protein] isomerase: fabA; 3-hydroxyacyl-[acyl-carrier-protein] dehydratase: fabZ.
12. trans-Oct-2-enoyl-[acp] <=> Octanoyl-[acp]. Octanoyl-[acp] + NAD+ <=> trans-Oct-2-enoyl-[acp] + NADH + H+ (R04958, EC 1.3.1.9). Catalysed by enoyl-[acyl-carrier protein] reductase I: fabI. Alternatively: Octanoyl-[acp] + NADP+ <=> trans-Oct-2-enoyl-[acp] + NADPH + H+ (R04959, EC 1.3.1.10). Catalysed by enoyl-[acyl-carrier protein] reductase I: fabI.
13. Octanoyl-[acp] + Malonyl-[acyl-carrier protein] <=> 3-Oxodecanoyl-[acp]. Octanoyl-[acp] + Malonyl-[acyl-carrier protein] <=> 3-Oxodecanoyl-[acp] + CO2 + Acyl-carrier protein (R04960, EC 2.3.1.179, 2.3.1.41). Catalysed by 3-oxoacyl-[acyl-carrier-protein] synthase I: fabB; 3-oxoacyl-[acyl-carrier-protein] synthase II: fabF.
14. 3-Oxodecanoyl-[acp] <=> (3R)-3-Hydroxydecanoyl-[acyl-carrier protein]. (3R)-3-Hydroxydecanoyl-[acyl-carrier protein] + NADP+ <=> 3-Oxodecanoyl-[acp] + NADPH (R04534, EC 1.1.1.100). Catalysed by 3-oxoacyl-[acyl-carrier protein] reductase: OI450_00205, fabG, OI450_10815, OI450_10820, OI450_14125, OI450_17915.
15. (3R)-3-Hydroxydecanoyl-[acyl-carrier protein] <=> trans-Dec-2-enoyl-[acp]. (3R)-3-Hydroxydecanoyl-[acyl-carrier protein] <=> trans-Dec-2-enoyl-[acp] + H2O (R04535, EC 4.2.1.59). Catalysed by 3-hydroxyacyl-[acyl-carrier protein] dehydratase / trans-2-decenoyl-[acyl-carrier protein] isomerase: fabA; 3-hydroxyacyl-[acyl-carrier-protein] dehydratase: fabZ.
16. trans-Dec-2-enoyl-[acp] <=> Decanoyl-[acp]. Decanoyl-[acp] + NAD+ <=> trans-Dec-2-enoyl-[acp] + NADH + H+ (R04961, EC 1.3.1.9). Catalysed by enoyl-[acyl-carrier protein] reductase I: fabI. Alternatively: Decanoyl-[acp] + NADP+ <=> trans-Dec-2-enoyl-[acp] + NADPH + H+ (R04962, EC 1.3.1.10). Catalysed by enoyl-[acyl-carrier protein] reductase I: fabI.
17. Decanoyl-[acp] + Malonyl-[acyl-carrier protein] <=> 3-Oxododecanoyl-[acp]. Decanoyl-[acp] + Malonyl-[acyl-carrier protein] <=> 3-Oxododecanoyl-[acp] + CO2 + Acyl-carrier protein (R04963, EC 2.3.1.179, 2.3.1.41). Catalysed by 3-oxoacyl-[acyl-carrier-protein] synthase I: fabB; 3-oxoacyl-[acyl-carrier-protein] synthase II: fabF.
18. 3-Oxododecanoyl-[acp] <=> (3R)-3-Hydroxydodecanoyl-[acyl-carrier protein]. (3R)-3-Hydroxydodecanoyl-[acyl-carrier protein] + NADP+ <=> 3-Oxododecanoyl-[acp] + NADPH + H+ (R04964, EC 1.1.1.100). Catalysed by 3-oxoacyl-[acyl-carrier protein] reductase: OI450_00205, fabG, OI450_10815, OI450_10820, OI450_14125, OI450_17915.
19. (3R)-3-Hydroxydodecanoyl-[acyl-carrier protein] <=> trans-Dodec-2-enoyl-[acp]. (3R)-3-Hydroxydodecanoyl-[acyl-carrier protein] <=> trans-Dodec-2-enoyl-[acp] + H2O (R04965, EC 4.2.1.59). Catalysed by 3-hydroxyacyl-[acyl-carrier protein] dehydratase / trans-2-decenoyl-[acyl-carrier protein] isomerase: fabA; 3-hydroxyacyl-[acyl-carrier-protein] dehydratase: fabZ.
20. trans-Dodec-2-enoyl-[acp] <=> Dodecanoyl-[acyl-carrier protein]. Dodecanoyl-[acyl-carrier protein] + NAD+ <=> trans-Dodec-2-enoyl-[acp] + NADH + H+ (R04724, EC 1.3.1.9). Catalysed by enoyl-[acyl-carrier protein] reductase I: fabI. Alternatively: Dodecanoyl-[acyl-carrier protein] + NADP+ <=> trans-Dodec-2-enoyl-[acp] + NADPH + H+ (R04725, EC 1.3.1.10). Catalysed by enoyl-[acyl-carrier protein] reductase I: fabI.
21. Dodecanoyl-[acyl-carrier protein] + Malonyl-[acyl-carrier protein] <=> 3-Oxotetradecanoyl-[acp]. Dodecanoyl-[acyl-carrier protein] + Malonyl-[acyl-carrier protein] <=> 3-Oxotetradecanoyl-[acp] + CO2 + Acyl-carrier protein (R04726, EC 2.3.1.179, 2.3.1.41). Catalysed by 3-oxoacyl-[acyl-carrier-protein] synthase I: fabB; 3-oxoacyl-[acyl-carrier-protein] synthase II: fabF.
22. 3-Oxotetradecanoyl-[acp] <=> (3R)-3-Hydroxytetradecanoyl-[acyl-carrier protein]. (3R)-3-Hydroxytetradecanoyl-[acyl-carrier protein] + NADP+ <=> 3-Oxotetradecanoyl-[acp] + NADPH + H+ (R04566, EC 1.1.1.100). Catalysed by 3-oxoacyl-[acyl-carrier protein] reductase: OI450_00205, fabG, OI450_10815, OI450_10820, OI450_14125, OI450_17915.
23. (3R)-3-Hydroxytetradecanoyl-[acyl-carrier protein] <=> trans-Tetradec-2-enoyl-[acp]. (3R)-3-Hydroxytetradecanoyl-[acyl-carrier protein] <=> trans-Tetradec-2-enoyl-[acp] + H2O (R04568, EC 4.2.1.59). Catalysed by 3-hydroxyacyl-[acyl-carrier protein] dehydratase / trans-2-decenoyl-[acyl-carrier protein] isomerase: fabA; 3-hydroxyacyl-[acyl-carrier-protein] dehydratase: fabZ.
24. trans-Tetradec-2-enoyl-[acp] <=> Tetradecanoyl-[acp]. Tetradecanoyl-[acp] + NAD+ <=> trans-Tetradec-2-enoyl-[acp] + NADH + H+ (R04966, EC 1.3.1.9). Catalysed by enoyl-[acyl-carrier protein] reductase I: fabI. Alternatively: Tetradecanoyl-[acp] + NADP+ <=> trans-Tetradec-2-enoyl-[acp] + NADPH + H+ (R04967, EC 1.3.1.10). Catalysed by enoyl-[acyl-carrier protein] reductase I: fabI.
25. Tetradecanoyl-[acp] + Malonyl-[acyl-carrier protein] <=> 3-Oxohexadecanoyl-[acp]. Tetradecanoyl-[acp] + Malonyl-[acyl-carrier protein] <=> 3-Oxohexadecanoyl-[acp] + CO2 + Acyl-carrier protein (R04968, EC 2.3.1.179, 2.3.1.41). Catalysed by 3-oxoacyl-[acyl-carrier-protein] synthase I: fabB; 3-oxoacyl-[acyl-carrier-protein] synthase II: fabF.
26. 3-Oxohexadecanoyl-[acp] <=> (3R)-3-Hydroxypalmitoyl-[acyl-carrier protein]. (3R)-3-Hydroxypalmitoyl-[acyl-carrier protein] + NADP+ <=> 3-Oxohexadecanoyl-[acp] + NADPH + H+ (R04543, EC 1.1.1.100). Catalysed by 3-oxoacyl-[acyl-carrier protein] reductase: OI450_00205, fabG, OI450_10815, OI450_10820, OI450_14125, OI450_17915.
27. (3R)-3-Hydroxypalmitoyl-[acyl-carrier protein] <=> trans-Hexadec-2-enoyl-[acp]. (3R)-3-Hydroxypalmitoyl-[acyl-carrier protein] <=> trans-Hexadec-2-enoyl-[acp] + H2O (R04544, EC 4.2.1.59). Catalysed by 3-hydroxyacyl-[acyl-carrier protein] dehydratase / trans-2-decenoyl-[acyl-carrier protein] isomerase: fabA; 3-hydroxyacyl-[acyl-carrier-protein] dehydratase: fabZ.
28. trans-Hexadec-2-enoyl-[acp] <=> Hexadecanoyl-[acp]. Hexadecanoyl-[acp] + NAD+ <=> trans-Hexadec-2-enoyl-[acp] + NADH + H+ (R04969, EC 1.3.1.9). Catalysed by enoyl-[acyl-carrier protein] reductase I: fabI. Alternatively: Hexadecanoyl-[acp] + NADP+ <=> trans-Hexadec-2-enoyl-[acp] + NADPH + H+ (R04970, EC 1.3.1.10). Catalysed by enoyl-[acyl-carrier protein] reductase I: fabI.

Tetrahydrofolate biosynthesis, GTP => THF (module M00126, complete in this genome)
1. GTP <=> Formamidopyrimidine nucleoside triphosphate. GTP + H2O <=> Formamidopyrimidine nucleoside triphosphate (R00428, EC 3.5.4.16). Catalysed by GTP cyclohydrolase IA: folE (OI450_07250).
2. Formamidopyrimidine nucleoside triphosphate <=> 2,5-Diaminopyrimidine nucleoside triphosphate. Formamidopyrimidine nucleoside triphosphate + H2O <=> 2,5-Diaminopyrimidine nucleoside triphosphate + Formate (R05046, EC 3.5.4.16). Catalysed by GTP cyclohydrolase IA: folE.
3. 2,5-Diaminopyrimidine nucleoside triphosphate <=> 2,5-Diamino-6-(5'-triphosphoryl-3',4'-trihydroxy-2'-oxopentyl)-amino-4-oxopyrimidine (R05048, EC 3.5.4.16). Catalysed by GTP cyclohydrolase IA: folE.
4. 2,5-Diamino-6-(5'-triphosphoryl-3',4'-trihydroxy-2'-oxopentyl)-amino-4-oxopyrimidine <=> 7,8-Dihydroneopterin 3'-triphosphate. 7,8-Dihydroneopterin 3'-triphosphate + H2O <=> 2,5-Diamino-6-(5'-triphosphoryl-3',4'-trihydroxy-2'-oxopentyl)-amino-4-oxopyrimidine (R04639, EC 3.5.4.16). Catalysed by GTP cyclohydrolase IA: folE.
5. 7,8-Dihydroneopterin 3'-triphosphate <=> Dihydroneopterin phosphate. 7,8-Dihydroneopterin 3'-triphosphate + H2O <=> Dihydroneopterin phosphate + Diphosphate (R04638, EC 3.6.1.67). Catalysed by dihydroneopterin triphosphate diphosphatase: nudB (OI450_10430).
6. Dihydroneopterin phosphate <=> 7,8-Dihydroneopterin. Reaction R04621. No gene is listed for this step.
  Alternative to steps 5-6: 7,8-Dihydroneopterin 3'-triphosphate <=> 7,8-Dihydroneopterin. 7,8-Dihydroneopterin 3'-triphosphate + 3 H2O <=> 7,8-Dihydroneopterin + 3 Orthophosphate (R04620, EC 3.1.3.1). Catalysed by alkaline phosphatase: OI450_17520.
7. 7,8-Dihydroneopterin <=> 6-(Hydroxymethyl)-7,8-dihydropterin. 7,8-Dihydroneopterin <=> Glycolaldehyde + 6-(Hydroxymethyl)-7,8-dihydropterin (R03504, EC 4.1.2.25). Catalysed by 7,8-dihydroneopterin aldolase/epimerase/oxygenase: folB (OI450_13915).
8. 6-(Hydroxymethyl)-7,8-dihydropterin <=> 6-Hydroxymethyl-7,8-dihydropterin diphosphate. ATP + 6-(Hydroxymethyl)-7,8-dihydropterin <=> AMP + 6-Hydroxymethyl-7,8-dihydropterin diphosphate (R03503, EC 2.7.6.3). Catalysed by 2-amino-4-hydroxy-6-hydroxymethyldihydropteridine diphosphokinase: folK (OI450_13515).
9. From the product of step 7: 6-(Hydroxymethyl)-7,8-dihydropterin <=> Dihydropteroate. 6-(Hydroxymethyl)-7,8-dihydropterin + 4-Aminobenzoate <=> Dihydropteroate + H2O (R03066, EC 2.5.1.15). Catalysed by dihydropteroate synthase: folP (OI450_03305).
10. From the product of step 8: 6-Hydroxymethyl-7,8-dihydropterin diphosphate <=> Dihydropteroate. 6-Hydroxymethyl-7,8-dihydropterin diphosphate + 4-Aminobenzoate <=> Diphosphate + Dihydropteroate (R03067, EC 2.5.1.15). Catalysed by dihydropteroate synthase: folP.
11. Dihydropteroate <=> Dihydrofolate. ATP + Dihydropteroate + L-Glutamate <=> ADP + Orthophosphate + Dihydrofolate (R02237, EC 6.3.2.12, 6.3.2.17). Catalysed by dihydrofolate synthase / folylpolyglutamate synthase: folC (OI450_11965).
12. Dihydrofolate <=> Tetrahydrofolate. Tetrahydrofolate + NAD+ <=> Dihydrofolate + NADH + H+ (R00936, EC 1.5.1.3). Catalysed by dihydrofolate reductase: folA (OI450_15215). Alternatively: Tetrahydrofolate + NADP+ <=> Dihydrofolate + NADPH + H+ (R00939, EC 1.5.1.3). Catalysed by dihydrofolate reductase: folA.

Citrate cycle (TCA cycle, Krebs cycle) (module M00009, complete in this genome)
1. Acetyl-CoA + Oxaloacetate <=> Citrate. Citrate + CoA <=> Acetyl-CoA + H2O + Oxaloacetate (R00351, EC 2.3.3.1). Catalysed by citrate synthase: OI450_12410, OI450_17035.
2. Citrate <=> Isocitrate. Citrate <=> cis-Aconitate + H2O (R01325, EC 4.2.1.3). Catalysed by aconitate hydratase: acnA (OI450_08605); aconitate hydratase 2 / 2-methylisocitrate dehydratase: acnB (OI450_14800). Then: Isocitrate <=> cis-Aconitate + H2O (R01900, EC 4.2.1.3). Catalysed by aconitate hydratase: acnA; aconitate hydratase 2 / 2-methylisocitrate dehydratase: acnB. Alternatively: Citrate <=> Isocitrate (R01324, EC 4.2.1.3). Catalysed by aconitate hydratase: acnA; aconitate hydratase 2 / 2-methylisocitrate dehydratase: acnB.
3. Isocitrate <=> 2-Oxoglutarate. Isocitrate + NADP+ <=> Oxalosuccinate + NADPH + H+ (R01899, EC 1.1.1.42). Catalysed by isocitrate dehydrogenase: icd (OI450_10230). Then: Oxalosuccinate <=> 2-Oxoglutarate + CO2 (R00268, EC 1.1.1.42). Catalysed by isocitrate dehydrogenase: icd. Alternatively: Isocitrate + NADP+ <=> 2-Oxoglutarate + CO2 + NADPH + H+ (R00267, EC 1.1.1.42). Catalysed by isocitrate dehydrogenase: icd.
4. 2-Oxoglutarate + Enzyme N6-(lipoyl)lysine => [Dihydrolipoyllysine-residue succinyltransferase] S-succinyldihydrolipoyllysine. 2-Oxoglutarate + Thiamin diphosphate <=> 3-Carboxy-1-hydroxypropyl-ThPP + CO2 (R00621, EC 1.2.4.2). Catalysed by 2-oxoglutarate dehydrogenase E1 component: sucA (OI450_12380). Then: 3-Carboxy-1-hydroxypropyl-ThPP + Enzyme N6-(lipoyl)lysine <=> [Dihydrolipoyllysine-residue succinyltransferase] S-succinyldihydrolipoyllysine + Thiamin diphosphate (R03316, EC 1.2.4.2). Catalysed by 2-oxoglutarate dehydrogenase E1 component: sucA. Alternatively: 2-Oxoglutarate + Enzyme N6-(lipoyl)lysine <=> [Dihydrolipoyllysine-residue succinyltransferase] S-succinyldihydrolipoyllysine + CO2 (R01700, EC 1.2.4.2). Catalysed by 2-oxoglutarate dehydrogenase E1 component: sucA.
5. [Dihydrolipoyllysine-residue succinyltransferase] S-succinyldihydrolipoyllysine => Succinyl-CoA + Enzyme N6-(dihydrolipoyl)lysine. Succinyl-CoA + Enzyme N6-(dihydrolipoyl)lysine <=> CoA + [Dihydrolipoyllysine-residue succinyltransferase] S-succinyldihydrolipoyllysine (R02570, EC 2.3.1.61). Catalysed by 2-oxoglutarate dehydrogenase E2 component (dihydrolipoamide succinyltransferase): odhB (OI450_12375).
6. Enzyme N6-(dihydrolipoyl)lysine <=> Enzyme N6-(lipoyl)lysine. Enzyme N6-(dihydrolipoyl)lysine + NAD+ <=> Enzyme N6-(lipoyl)lysine + NADH + H+ (R07618, EC 1.8.1.4). Catalysed by dihydrolipoyl dehydrogenase: lpdA (OI450_14840).
7. Succinyl-CoA <=> Succinate. ATP + Succinate + CoA <=> ADP + Orthophosphate + Succinyl-CoA (R00405, EC 6.2.1.5). Catalysed by succinyl-CoA synthetase alpha subunit: sucD (OI450_12365); succinyl-CoA synthetase beta subunit: sucC (OI450_12370).
8. Succinate <=> Fumarate. Quinone + Succinate <=> Hydroquinone + Fumarate (R02164, EC 1.3.5.1). Catalysed by succinate dehydrogenase flavoprotein subunit: sdhA (OI450_12390); succinate dehydrogenase iron-sulfur subunit: OI450_12385; succinate dehydrogenase cytochrome b subunit: sdhC (OI450_12400); succinate dehydrogenase membrane anchor subunit: sdhD (OI450_12395); succinate dehydrogenase flavoprotein subunit: frdA (OI450_16490); succinate dehydrogenase iron-sulfur subunit: OI450_16495; succinate dehydrogenase subunit C: frdC (OI450_16500); succinate dehydrogenase subunit D: frdD (OI450_16505).
9. Fumarate <=> (S)-Malate. (S)-Malate <=> Fumarate + H2O (R01082, EC 4.2.1.2). Catalysed by fumarate hydratase, class I: fumA (OI450_15860); fumarate hydratase, class II: fumC (OI450_09510).
10. (S)-Malate <=> Oxaloacetate. (S)-Malate + NAD+ <=> Oxaloacetate + NADH + H+ (R00342, EC 1.1.1.37). Catalysed by malate dehydrogenase: mdh (OI450_03235). Alternatively: (S)-Malate + Quinone <=> Oxaloacetate + Hydroquinone (R00361, EC 1.1.5.4). Catalysed by malate dehydrogenase (quinone): mqo (OI450_12085).

De novo purine biosynthesis, PRPP + glutamine => IMP (module M00048, complete in this genome)
1. 5-Phospho-alpha-D-ribose 1-diphosphate + L-Glutamine <=> 5-Phosphoribosylamine. 5-Phosphoribosylamine + Diphosphate + L-Glutamate <=> L-Glutamine + 5-Phospho-alpha-D-ribose 1-diphosphate + H2O (R01072, EC 2.4.2.14). Catalysed by amidophosphoribosyltransferase: purF (OI450_11950).
2. 5-Phosphoribosylamine <=> 5'-Phosphoribosylglycinamide. ATP + 5-Phosphoribosylamine + Glycine <=> ADP + Orthophosphate + 5'-Phosphoribosylglycinamide (R04144, EC 6.3.4.13). Catalysed by phosphoribosylamine---glycine ligase: purD (OI450_16605).
3. 5'-Phosphoribosylglycinamide <=> 5'-Phosphoribosyl-N-formylglycinamide. 10-Formyltetrahydrofolate + 5'-Phosphoribosylglycinamide <=> Tetrahydrofolate + 5'-Phosphoribosyl-N-formylglycinamide (R04325, EC 2.1.2.2). Catalysed by phosphoribosylglycinamide formyltransferase 1: purN (OI450_04950). Alternatively: Formate + ATP + 5'-Phosphoribosylglycinamide <=> ADP + Orthophosphate + 5'-Phosphoribosyl-N-formylglycinamide (R06974, EC 6.3.1.21). Catalysed by phosphoribosylglycinamide formyltransferase 2: purT (OI450_10360).
4. 5'-Phosphoribosyl-N-formylglycinamide <=> 2-(Formamido)-N1-(5'-phosphoribosyl)acetamidine. ATP + 5'-Phosphoribosyl-N-formylglycinamide + L-Glutamine + H2O <=> ADP + Orthophosphate + 2-(Formamido)-N1-(5'-phosphoribosyl)acetamidine + L-Glutamate (R04463, EC 6.3.5.3). Catalysed by phosphoribosylformylglycinamidine synthase: purL (OI450_13160).
5. 2-(Formamido)-N1-(5'-phosphoribosyl)acetamidine <=> Aminoimidazole ribotide. ATP + 2-(Formamido)-N1-(5'-phosphoribosyl)acetamidine <=> ADP + Orthophosphate + Aminoimidazole ribotide (R04208, EC 6.3.3.1). Catalysed by phosphoribosylformylglycinamidine cyclo-ligase: purM (OI450_04955).
6. Aminoimidazole ribotide <=> 5-Carboxyamino-1-(5-phospho-D-ribosyl)imidazole. ATP + Aminoimidazole ribotide + HCO3- <=> ADP + Orthophosphate + 5-Carboxyamino-1-(5-phospho-D-ribosyl)imidazole (R07404, EC 6.3.4.18). Catalysed by 5-(carboxyamino)imidazole ribonucleotide synthase: purK (OI450_06355).
7. 5-Carboxyamino-1-(5-phospho-D-ribosyl)imidazole <=> 1-(5-Phospho-D-ribosyl)-5-amino-4-imidazolecarboxylate (R07405, EC 5.4.99.18). Catalysed by 5-(carboxyamino)imidazole ribonucleotide mutase: purE (OI450_06350).
8. 1-(5-Phospho-D-ribosyl)-5-amino-4-imidazolecarboxylate <=> 1-(5'-Phosphoribosyl)-5-amino-4-(N-succinocarboxamide)-imidazole. ATP + 1-(5-Phospho-D-ribosyl)-5-amino-4-imidazolecarboxylate + L-Aspartate <=> ADP + Orthophosphate + 1-(5'-Phosphoribosyl)-5-amino-4-(N-succinocarboxamide)-imidazole (R04591, EC 6.3.2.6). Catalysed by phosphoribosylaminoimidazole-succinocarboxamide synthase: OI450_05005.
9. 1-(5'-Phosphoribosyl)-5-amino-4-(N-succinocarboxamide)-imidazole <=> 1-(5'-Phosphoribosyl)-5-amino-4-imidazolecarboxamide. 1-(5'-Phosphoribosyl)-5-amino-4-(N-succinocarboxamide)-imidazole <=> Fumarate + 1-(5'-Phosphoribosyl)-5-amino-4-imidazolecarboxamide (R04559, EC 4.3.2.2). Catalysed by adenylosuccinate lyase: purB (OI450_02045), purB (OI450_10255).
10. 1-(5'-Phosphoribosyl)-5-amino-4-imidazolecarboxamide <=> 1-(5'-Phosphoribosyl)-5-formamido-4-imidazolecarboxamide. 10-Formyltetrahydrofolate + 1-(5'-Phosphoribosyl)-5-amino-4-imidazolecarboxamide <=> Tetrahydrofolate + 1-(5'-Phosphoribosyl)-5-formamido-4-imidazolecarboxamide (R04560, EC 2.1.2.3). Catalysed by phosphoribosylaminoimidazolecarboxamide formyltransferase / IMP cyclohydrolase: purH (OI450_16600).
11. 1-(5'-Phosphoribosyl)-5-formamido-4-imidazolecarboxamide <=> IMP. IMP + H2O <=> 1-(5'-Phosphoribosyl)-5-formamido-4-imidazolecarboxamide (R01127, EC 3.5.4.10). Catalysed by phosphoribosylaminoimidazolecarboxamide formyltransferase / IMP cyclohydrolase: purH.

Pentose phosphate pathway (Pentose phosphate cycle) (module M00004, complete in this genome)
1. beta-D-Glucose 6-phosphate <=> D-Glucono-1,5-lactone 6-phosphate. beta-D-Glucose 6-phosphate + NADP+ <=> D-Glucono-1,5-lactone 6-phosphate + NADPH + H+ (R02736, EC 1.1.1.363, 1.1.1.49). Catalysed by glucose-6-phosphate 1-dehydrogenase: zwf (OI450_10370). Alternatively: beta-D-Glucose 6-phosphate + NAD+ <=> D-Glucono-1,5-lactone 6-phosphate + NADH + H+ (R10907, EC 1.1.1.363). Catalysed by glucose-6-phosphate 1-dehydrogenase: zwf.
2. D-Glucono-1,5-lactone 6-phosphate <=> 6-Phospho-D-gluconate. D-Glucono-1,5-lactone 6-phosphate + H2O <=> 6-Phospho-D-gluconate (R02035, EC 3.1.1.31). Catalysed by 6-phosphogluconolactonase: OI450_00775, pgl (OI450_06360).
3. 6-Phospho-D-gluconate <=> D-Ribulose 5-phosphate. 6-Phospho-D-gluconate + NADP+ <=> D-Ribulose 5-phosphate + CO2 + NADPH + H+ (R01528, EC 1.1.1.44). Catalysed by 6-phosphogluconate dehydrogenase: gndA (OI450_06530). Alternatively: 6-Phospho-D-gluconate + NAD+ <=> D-Ribulose 5-phosphate + CO2 + NADH + H+ (R10221, EC 1.1.1.343). Catalysed by 6-phosphogluconate dehydrogenase: gndA.
4. D-Ribulose 5-phosphate <=> D-Xylulose 5-phosphate (R01529, EC 5.1.3.1). Catalysed by ribulose-phosphate 3-epimerase: rpe (OI450_16920).
5. From the product of step 3: D-Ribulose 5-phosphate <=> D-Ribose 5-phosphate. D-Ribose 5-phosphate <=> D-Ribulose 5-phosphate (R01056, EC 5.3.1.6). Catalysed by ribose 5-phosphate isomerase A: rpiA (OI450_15400).
6. D-Ribose 5-phosphate + D-Xylulose 5-phosphate <=> Sedoheptulose 7-phosphate + D-Glyceraldehyde 3-phosphate. Sedoheptulose 7-phosphate + D-Glyceraldehyde 3-phosphate <=> D-Ribose 5-phosphate + D-Xylulose 5-phosphate (R01641, EC 2.2.1.1). Catalysed by transketolase: OI450_10805, OI450_10810, tkt (OI450_15440).
7. Sedoheptulose 7-phosphate + D-Glyceraldehyde 3-phosphate <=> D-Erythrose 4-phosphate + D-Fructose 6-phosphate (R08575, EC 2.2.1.2). Catalysed by transaldolase: tal (OI450_15310).
8. D-Erythrose 4-phosphate + D-Xylulose 5-phosphate <=> D-Fructose 6-phosphate + D-Glyceraldehyde 3-phosphate. D-Fructose 6-phosphate + D-Glyceraldehyde 3-phosphate <=> D-Erythrose 4-phosphate + D-Xylulose 5-phosphate (R01067, EC 2.2.1.1). Catalysed by transketolase: OI450_10805, OI450_10810, tkt.
9. D-Fructose 6-phosphate <=> alpha-D-Glucose 6-phosphate. alpha-D-Glucose 6-phosphate <=> D-Fructose 6-phosphate (R13199, EC 5.3.1.9). Catalysed by glucose-6-phosphate isomerase: pgi (OI450_16545).
10. alpha-D-Glucose 6-phosphate <=> beta-D-Glucose 6-phosphate (R02739, EC 5.1.3.15, 5.3.1.9). Catalysed by glucose-6-phosphate 1-epimerase: OI450_09835; glucose-6-phosphate isomerase: pgi.

Valine/isoleucine biosynthesis, pyruvate => valine / 2-oxobutanoate => isoleucine (module M00019, complete in this genome)
1. Pyruvate <=> (S)-2-Acetolactate. (S)-2-Acetolactate + CO2 <=> 2 Pyruvate (R00226, EC 2.2.1.6). Catalysed by acetolactate synthase I/II/III large subunit: ilvG (OI450_01740), alsS (OI450_03480), ilvI (OI450_15030), ilvB (OI450_15150), OI450_16405; acetolactate synthase I/III small subunit: ilvN (OI450_15025), ilvN (OI450_15155); acetolactate synthase II small subunit: ilvM (OI450_01745).
2. (S)-2-Acetolactate <=> 3-Hydroxy-3-methyl-2-oxobutanoic acid (R05071, EC 1.1.1.86). Catalysed by ketol-acid reductoisomerase: ilvC (OI450_01795).
3. 3-Hydroxy-3-methyl-2-oxobutanoic acid => (R)-2,3-Dihydroxy-3-methylbutanoate. (R)-2,3-Dihydroxy-3-methylbutanoate + NADP+ <=> 3-Hydroxy-3-methyl-2-oxobutanoic acid + NADPH + H+ (R04440, EC 1.1.1.86). Catalysed by ketol-acid reductoisomerase: ilvC.
  Alternative to steps 2-3: (S)-2-Acetolactate => (R)-2,3-Dihydroxy-3-methylbutanoate. (R)-2,3-Dihydroxy-3-methylbutanoate + NADP+ <=> (S)-2-Acetolactate + NADPH + H+ (R04439, EC 1.1.1.86). Catalysed by ketol-acid reductoisomerase: ilvC.
4. (R)-2,3-Dihydroxy-3-methylbutanoate <=> 3-Methyl-2-oxobutanoic acid. (R)-2,3-Dihydroxy-3-methylbutanoate <=> 3-Methyl-2-oxobutanoic acid + H2O (R04441, EC 4.2.1.9). Catalysed by dihydroxy-acid dehydratase: ilvD (OI450_01755).
5. 3-Methyl-2-oxobutanoic acid <=> L-Valine. L-Valine + 2-Oxoglutarate <=> 3-Methyl-2-oxobutanoic acid + L-Glutamate (R01214, EC 2.6.1.42). Catalysed by branched-chain amino acid aminotransferase: OI450_01750.
6. New starting compound: 2-Oxobutanoate <=> (S)-2-Aceto-2-hydroxybutanoate. Pyruvate + 2-Oxobutanoate <=> (S)-2-Aceto-2-hydroxybutanoate + CO2 (R08648, EC 2.2.1.6). Catalysed by acetolactate synthase I/II/III large subunit: ilvG, alsS, ilvI, ilvB, OI450_16405; acetolactate synthase I/III small subunit: ilvN; acetolactate synthase II small subunit: ilvM.
7. (S)-2-Aceto-2-hydroxybutanoate <=> (R)-3-Hydroxy-3-methyl-2-oxopentanoate (R05069, EC 1.1.1.86). Catalysed by ketol-acid reductoisomerase: ilvC.
8. (R)-3-Hydroxy-3-methyl-2-oxopentanoate => (R)-2,3-Dihydroxy-3-methylpentanoate. (R)-2,3-Dihydroxy-3-methylpentanoate + NADP+ <=> (R)-3-Hydroxy-3-methyl-2-oxopentanoate + NADPH + H+ (R05068, EC 1.1.1.86). Catalysed by ketol-acid reductoisomerase: ilvC.
9. (R)-2,3-Dihydroxy-3-methylpentanoate <=> (S)-3-Methyl-2-oxopentanoic acid. (R)-2,3-Dihydroxy-3-methylpentanoate <=> (S)-3-Methyl-2-oxopentanoic acid + H2O (R05070, EC 4.2.1.9). Catalysed by dihydroxy-acid dehydratase: ilvD.
10. (S)-3-Methyl-2-oxopentanoic acid <=> L-Isoleucine. L-Isoleucine + 2-Oxoglutarate <=> (S)-3-Methyl-2-oxopentanoic acid + L-Glutamate (R02199, EC 2.6.1.42). Catalysed by branched-chain amino acid aminotransferase: OI450_01750.

Heme biosynthesis, plants and bacteria, glutamate => heme (module M00121, complete in this genome)
1. L-Glutamate <=> L-Glutamyl-tRNA(Glu). tRNA(Glu) + L-Glutamate + ATP <=> L-Glutamyl-tRNA(Glu) + Diphosphate + AMP (R05578, EC 6.1.1.17). Catalysed by glutamyl-tRNA synthetase: gltX (OI450_13330).
2. L-Glutamyl-tRNA(Glu) <=> (S)-4-Amino-5-oxopentanoate. L-Glutamyl-tRNA(Glu) + NADPH + H+ <=> (S)-4-Amino-5-oxopentanoate + tRNA(Glu) + NADP+ (R04109, EC 1.2.1.70). Catalysed by glutamyl-tRNA reductase: hemA (OI450_09310).
3. (S)-4-Amino-5-oxopentanoate <=> 5-Aminolevulinate. 5-Aminolevulinate <=> (S)-4-Amino-5-oxopentanoate (R02272, EC 5.4.3.8). Catalysed by glutamate-1-semialdehyde 2,1-aminomutase: hemL (OI450_13465).
4. 5-Aminolevulinate <=> Porphobilinogen. 2 5-Aminolevulinate <=> Porphobilinogen + 2 H2O (R00036, EC 4.2.1.24). Catalysed by porphobilinogen synthase: hemB (OI450_02280).
5. Porphobilinogen <=> Hydroxymethylbilane. 4 Porphobilinogen + H2O <=> Hydroxymethylbilane + 4 Ammonia (R00084, EC 2.5.1.61). Catalysed by hydroxymethylbilane synthase: hemC (OI450_02090).
6. Hydroxymethylbilane <=> Uroporphyrinogen III. Hydroxymethylbilane <=> Uroporphyrinogen III + H2O (R03165, EC 4.2.1.75). Catalysed by uroporphyrinogen-III synthase: hemD (OI450_02085).
7. Uroporphyrinogen III <=> Coproporphyrinogen III. Uroporphyrinogen III <=> Coproporphyrinogen III + 4 CO2 (R03197, EC 4.1.1.37). Catalysed by uroporphyrinogen decarboxylase: hemE (OI450_16630).
8. Coproporphyrinogen III <=> Protoporphyrinogen IX. Coproporphyrinogen III + Oxygen <=> Protoporphyrinogen IX + 2 CO2 + 2 H2O (R03220, EC 1.3.3.3). Catalysed by coproporphyrinogen III oxidase: hemF (OI450_15985). Alternatively: Coproporphyrinogen III + 2 S-Adenosyl-L-methionine <=> Protoporphyrinogen IX + 2 CO2 + 2 L-Methionine + 2 5'-Deoxyadenosine (R06895, EC 1.3.98.3). Catalysed by oxygen-independent coproporphyrinogen III oxidase: hemN (OI450_18240).
9. Protoporphyrinogen IX <=> Protoporphyrin. Protoporphyrinogen IX + 3 Quinone <=> Protoporphyrin + 3 Hydroquinone (R09489, EC 1.3.5.3). Catalysed by menaquinone-dependent protoporphyrinogen oxidase: hemG (OI450_02315).
10. Protoporphyrin <=> Heme. Protoporphyrin + Fe2+ <=> Heme + 2 H+ (R00310, EC 4.98.1.1). Catalysed by protoporphyrin/coproporphyrin ferrochelatase: hemH (OI450_04755).

Histidine biosynthesis, PRPP => histidine (module M00026, complete in this genome)
1. 5-Phospho-alpha-D-ribose 1-diphosphate <=> 1-(5-Phospho-D-ribosyl)-ATP. 1-(5-Phospho-D-ribosyl)-ATP + Diphosphate <=> ATP + 5-Phospho-alpha-D-ribose 1-diphosphate (R01071, EC 2.4.2.17). Catalysed by ATP phosphoribosyltransferase: hisG (OI450_07610).
2. 1-(5-Phospho-D-ribosyl)-ATP <=> Phosphoribosyl-AMP. 1-(5-Phospho-D-ribosyl)-ATP + H2O <=> Phosphoribosyl-AMP + Diphosphate (R04035, EC 3.6.1.31). Catalysed by phosphoribosyl-AMP cyclohydrolase / phosphoribosyl-ATP pyrophosphohydrolase: hisIE (OI450_07575).
3. Phosphoribosyl-AMP <=> 5-(5-Phospho-D-ribosylaminoformimino)-1-(5-phosphoribosyl)-imidazole-4-carboxamide. Phosphoribosyl-AMP + H2O <=> 5-(5-Phospho-D-ribosylaminoformimino)-1-(5-phosphoribosyl)-imidazole-4-carboxamide (R04037, EC 3.5.4.19). Catalysed by phosphoribosyl-AMP cyclohydrolase / phosphoribosyl-ATP pyrophosphohydrolase: hisIE.
4. 5-(5-Phospho-D-ribosylaminoformimino)-1-(5-phosphoribosyl)-imidazole-4-carboxamide <=> N-(5'-Phospho-D-1'-ribulosylformimino)-5-amino-1-(5''-phospho-D-ribosyl)-4-imidazolecarboxamide (R04640, EC 5.3.1.16). Catalysed by phosphoribosylformimino-5-aminoimidazole carboxamide ribotide isomerase: hisA (OI450_07585).
5. N-(5'-Phospho-D-1'-ribulosylformimino)-5-amino-1-(5''-phospho-D-ribosyl)-4-imidazolecarboxamide <=> D-erythro-1-(Imidazol-4-yl)glycerol 3-phosphate. N-(5'-Phospho-D-1'-ribulosylformimino)-5-amino-1-(5''-phospho-D-ribosyl)-4-imidazolecarboxamide + L-Glutamine <=> D-erythro-1-(Imidazol-4-yl)glycerol 3-phosphate + 1-(5'-Phosphoribosyl)-5-amino-4-imidazolecarboxamide + L-Glutamate (R04558, EC 4.3.2.10). Catalysed by imidazole glycerol-phosphate synthase subunit HisF: hisF (OI450_07580); imidazole glycerol-phosphate synthase subunit HisH: hisH (OI450_07590).
6. D-erythro-1-(Imidazol-4-yl)glycerol 3-phosphate <=> 3-(Imidazol-4-yl)-2-oxopropyl phosphate. D-erythro-1-(Imidazol-4-yl)glycerol 3-phosphate <=> 3-(Imidazol-4-yl)-2-oxopropyl phosphate + H2O (R03457, EC 4.2.1.19). Catalysed by imidazoleglycerol-phosphate dehydratase / histidinol-phosphatase: hisB (OI450_07595).
7. 3-(Imidazol-4-yl)-2-oxopropyl phosphate <=> L-Histidinol phosphate. L-Histidinol phosphate + 2-Oxoglutarate <=> 3-(Imidazol-4-yl)-2-oxopropyl phosphate + L-Glutamate (R03243, EC 2.6.1.9). Catalysed by histidinol-phosphate aminotransferase: hisC (OI450_07600), OI450_09460, hisC (OI450_15065).
8. L-Histidinol phosphate <=> L-Histidinol. L-Histidinol phosphate + H2O <=> L-Histidinol + Orthophosphate (R03013, EC 3.1.3.15). Catalysed by imidazoleglycerol-phosphate dehydratase / histidinol-phosphatase: hisB.
9. L-Histidinol <=> L-Histidinal. L-Histidinol + NAD+ <=> L-Histidinal + NADH + H+ (R03012, EC 1.1.1.23). Catalysed by histidinol dehydrogenase: hisD (OI450_07605).
10. L-Histidinal <=> L-Histidine. L-Histidinal + H2O + NAD+ <=> L-Histidine + NADH + H+ (R01163, EC 1.1.1.23). Catalysed by histidinol dehydrogenase: hisD.

KDO2-lipid A biosynthesis, Raetz pathway, LpxL-LpxM type (module M00060, complete in this genome)
1. UDP-N-acetyl-alpha-D-glucosamine <=> UDP-3-O-(3-hydroxytetradecanoyl)-N-acetylglucosamine. (3R)-3-Hydroxytetradecanoyl-[acyl-carrier protein] + UDP-N-acetyl-alpha-D-glucosamine <=> Acyl-carrier protein + UDP-3-O-(3-hydroxytetradecanoyl)-N-acetylglucosamine (R04567, EC 2.3.1.129). Catalysed by UDP-N-acetylglucosamine acyltransferase: lpxA (OI450_04175).
